# Metabolic pathways - Myxococcus fulvus (part 8 of 8)
KEGG pathway mfb01100
Organism: Myxococcus fulvus (Prokaryotes > Bacteria > Myxococcota > Myxococcus)
Derived from the reference map by orthology, which does not show that the pathway is active here.

[Further reactions]
* R-S-Cysteinylglycine <=> S-Substituted L-cysteine. R-S-Cysteinylglycine + H2O <=> S-Substituted L-cysteine + Glycine (R04951, EC 3.4.11.1, 3.4.11.2). Catalysed by leucyl aminopeptidase: MFUL124B02_13250, MFUL124B02_29755; aminopeptidase N: MFUL124B02_03690.
* Glutathione disulfide <=> Glutathione. Hydrogen peroxide + 2 Glutathione <=> Glutathione disulfide + 2 H2O (R00274, EC 1.11.1.9). Catalysed by glutathione peroxidase: MFUL124B02_15225, btuE (MFUL124B02_21710).
* L-Fuculose 1-phosphate <=> Glycerone phosphate. L-Fuculose 1-phosphate <=> Glycerone phosphate + (S)-Lactaldehyde (R02262, EC 4.1.2.17). Catalysed by L-fuculose-phosphate aldolase: MFUL124B02_36990.
* Nitroalkane <=> Nitrite. Ethylnitronate + Oxygen + Reduced FMN <=> Acetaldehyde + Nitrite + FMN + H2O (R00025, EC 1.13.12.16). Catalysed by nitronate monooxygenase: MFUL124B02_35745.
* Peptide <=> L-Proline. Peptide + H2O <=> L-Proline + Peptide (R00135, EC 3.4.11.5). Catalysed by proline iminopeptidase: MFUL124B02_11090, MFUL124B02_34780.
* L-Asparagine <=> L-Aspartate. L-Asparagine + H2O <=> L-Aspartate + Ammonia (R00485, EC 3.5.1.1). Catalysed by L-asparaginase: ansB (MFUL124B02_13235), MFUL124B02_23060, MFUL124B02_31055; L-asparaginase / beta-aspartyl-peptidase: MFUL124B02_06780.
* L-Asparagine <=> L-Aspartate. ATP + L-Aspartate + L-Glutamine + H2O <=> AMP + Diphosphate + L-Asparagine + L-Glutamate (R00578, EC 6.3.5.4). Catalysed by asparagine synthase (glutamine-hydrolysing): MFUL124B02_01750, MFUL124B02_17485.
* ITP <=> IMP. ITP + H2O <=> IMP + Diphosphate (R00720, EC 3.6.1.66). Catalysed by XTP/dITP diphosphohydrolase: MFUL124B02_12360; nucleoside triphosphate diphosphatase: MFUL124B02_28540.
* ITP <=> IDP. ATP + IDP <=> ADP + ITP (R00722, EC 2.7.4.6). Catalysed by nucleoside-diphosphate kinase: MFUL124B02_23685.
* Ethanol <=> Acetaldehyde. Ethanol + NADP+ <=> Acetaldehyde + NADPH + H+ (R00746, EC 1.1.1.2). Catalysed by alcohol dehydrogenase (NADP+): MFUL124B02_42320.
* Ethanol <=> Acetaldehyde. Ethanol + NAD+ <=> Acetaldehyde + NADH + H+ (R00754, EC 1.1.1.1). Catalysed by S-(hydroxymethyl)glutathione dehydrogenase / alcohol dehydrogenase: MFUL124B02_02340, MFUL124B02_20130; alcohol dehydrogenase, propanol-preferring: MFUL124B02_02730, MFUL124B02_21365.
* D-Sorbitol <=> D-Fructose. D-Sorbitol + NAD+ <=> D-Fructose + NADH + H+ (R00875, EC 1.1.1.14). Catalysed by L-iditol 2-dehydrogenase: MFUL124B02_00195.
* Dolichyl phosphate D-mannose <=> GDP-mannose + Dolichyl phosphate. GDP-mannose + Dolichyl phosphate <=> GDP + Dolichyl phosphate D-mannose (R01009, EC 2.4.1.83). Catalysed by dolichol-phosphate mannosyltransferase: MFUL124B02_28435.
* D-Ribose <=> D-Ribose 5-phosphate. ATP + D-Ribose <=> ADP + D-Ribose 5-phosphate (R01051, EC 2.7.1.15). Catalysed by ribokinase: MFUL124B02_26225.
* ADP-ribose <=> D-Ribose 5-phosphate. ADP-ribose + H2O <=> AMP + D-Ribose 5-phosphate (R01054, EC 3.6.1.13, 3.6.1.-). Catalysed by ADP-ribose diphosphatase: MFUL124B02_12140, MFUL124B02_16730.
* Cob(I)alamin <=> Cobamide coenzyme. ATP + Cob(I)alamin <=> Triphosphate + Cobamide coenzyme (R01492, EC 2.5.1.17). Catalysed by cob(I)alamin adenosyltransferase: MFUL124B02_34560.
* Deoxycytidine <=> dCMP. dCMP + H2O <=> Deoxycytidine + Orthophosphate (R01664, EC 3.1.3.5). Catalysed by 5'-nucleotidase: MFUL124B02_31345, MFUL124B02_31740, MFUL124B02_37175, MFUL124B02_37180; 5'/3'-nucleotidase: MFUL124B02_27060; 5'-nucleotidase / UDP-sugar diphosphatase: MFUL124B02_15645, MFUL124B02_16725, MFUL124B02_26630.
* Deoxycytidine <=> dCMP. ATP + Deoxycytidine <=> ADP + dCMP (R01666, EC 2.7.1.74). Catalysed by deoxyadenosine/deoxycytidine kinase: MFUL124B02_16300, MFUL124B02_25010.
* Pyridoxal <=> Pyridoxine. Pyridoxine + NADP+ <=> Pyridoxal + NADPH + H+ (R01708, EC 1.1.1.65). Catalysed by pyridoxine 4-dehydrogenase: MFUL124B02_11325, MFUL124B02_36065.
* Pyridoxal <=> Pyridoxamine. Pyridoxamine + H2O + Oxygen <=> Pyridoxal + Ammonia + Hydrogen peroxide (R01710, EC 1.4.3.5). Catalysed by pyridoxamine 5'-phosphate oxidase: MFUL124B02_07300.
* Pyridoxal <=> Pyridoxine. Pyridoxine + Oxygen <=> Pyridoxal + Hydrogen peroxide (R01711, EC 1.4.3.5). Catalysed by pyridoxamine 5'-phosphate oxidase: MFUL124B02_07300.
* (R)-S-Lactoylglutathione <=> (R)-Lactate. (R)-S-Lactoylglutathione + H2O <=> Glutathione + (R)-Lactate (R01736, EC 3.1.2.6). Catalysed by hydroxyacylglutathione hydrolase: MFUL124B02_15760.
* 2-Keto-D-gluconic acid <=> D-Gluconic acid. D-Gluconic acid + FAD <=> 2-Keto-D-gluconic acid + FADH2 (R01741, EC 1.1.99.3). Catalysed by gluconate 2-dehydrogenase gamma chain: MFUL124B02_07495.
* O-Acetyl-L-homoserine <=> L-Homoserine. Acetyl-CoA + L-Homoserine <=> CoA + O-Acetyl-L-homoserine (R01776, EC 2.3.1.31). Catalysed by homoserine O-acetyltransferase/O-succinyltransferase: MFUL124B02_34335.
* O-Acetyl-L-homoserine <=> L-Homocysteine. O-Acetyl-L-homoserine + Thiosulfate + Thioredoxin + H+ <=> L-Homocysteine + Sulfite + Thioredoxin disulfide + Acetate (R02026). Catalysed by cystathionine gamma-synthase: MFUL124B02_05695, MFUL124B02_12125.
* Imidazole-4-acetaldehyde <=> Imidazole-4-acetate. Imidazole-4-acetaldehyde + NAD+ + H2O <=> Imidazole-4-acetate + NADH + H+ (R04065, EC 1.2.1.3). Catalysed by aldehyde dehydrogenase (NAD+): MFUL124B02_02335, MFUL124B02_03570, MFUL124B02_03575, MFUL124B02_27380, MFUL124B02_32810.
* N-Methylhistamine <=> Methylimidazole acetaldehyde. N-Methylhistamine + H2O + Oxygen <=> Methylimidazole acetaldehyde + Ammonia + Hydrogen peroxide (R04674, EC 1.4.3.4). Catalysed by monoamine oxidase: MFUL124B02_32255.
* Nicotinamide-beta-riboside <=> Nicotinamide. Nicotinamide-beta-riboside + Orthophosphate <=> Nicotinamide + alpha-D-Ribose 1-phosphate (R02294, EC 2.4.2.1). Catalysed by purine-nucleoside phosphorylase: deoD.
* Nicotinamide-beta-riboside <=> Nicotinamide D-ribonucleotide. Nicotinamide D-ribonucleotide + H2O <=> Nicotinamide-beta-riboside + Orthophosphate (R02323, EC 3.1.3.5). Catalysed by 5'-nucleotidase: MFUL124B02_31345, MFUL124B02_31740, MFUL124B02_37175, MFUL124B02_37180; 5'/3'-nucleotidase: MFUL124B02_27060; 5'-nucleotidase / UDP-sugar diphosphatase: MFUL124B02_15645, MFUL124B02_16725, MFUL124B02_26630.
* Nicotinamide D-ribonucleotide <=> NAD+. NAD+ + H2O <=> AMP + Nicotinamide D-ribonucleotide (R00103, EC 3.6.1.22, 3.6.1.9). Catalysed by NAD+ diphosphatase: MFUL124B02_02855; nucleoside triphosphate diphosphatase: MFUL124B02_28540.
* Nicotinamide D-ribonucleotide <=> NAD+. ATP + Nicotinamide D-ribonucleotide <=> Diphosphate + NAD+ (R00137, EC 2.7.7.18). Catalysed by nicotinate-nucleotide adenylyltransferase: MFUL124B02_20245.
* Nicotinamide D-ribonucleotide <=> Nicotinate D-ribonucleotide. Nicotinamide D-ribonucleotide + H2O <=> Nicotinate D-ribonucleotide + Ammonia (R02322, EC 3.5.1.42). Catalysed by nicotinamide-nucleotide amidase: MFUL124B02_41135.
* Deoxycytidine <=> Deoxyuridine. Deoxycytidine + H2O <=> Deoxyuridine + Ammonia (R02485, EC 3.5.4.5). Catalysed by cytidine deaminase: MFUL124B02_33205.
* Deoxyuridine <=> dUMP. ATP + Deoxyuridine <=> ADP + dUMP (R02099, EC 2.7.1.21). Catalysed by thymidine kinase: MFUL124B02_30330.
* Deoxyuridine <=> dUMP. dUMP + H2O <=> Deoxyuridine + Orthophosphate (R02102, EC 3.1.3.5). Catalysed by 5'-nucleotidase: MFUL124B02_31345, MFUL124B02_31740, MFUL124B02_37175, MFUL124B02_37180; 5'/3'-nucleotidase: MFUL124B02_27060; 5'-nucleotidase / UDP-sugar diphosphatase: MFUL124B02_15645, MFUL124B02_16725, MFUL124B02_26630.
* Deoxyuridine <=> Uracil. Deoxyuridine + Orthophosphate <=> Uracil + 2-Deoxy-D-ribose 1-phosphate (R02484, EC 2.4.2.2, 2.4.2.1). Catalysed by pyrimidine-nucleoside phosphorylase: MFUL124B02_33230; purine-nucleoside phosphorylase: deoD.
* (R)-S-Lactoylglutathione <=> Methylglyoxal. (R)-S-Lactoylglutathione <=> Glutathione + Methylglyoxal (R02530, EC 4.4.1.5). Catalysed by lactoylglutathione lyase: MFUL124B02_02280, MFUL124B02_02865, MFUL124B02_23515.
* beta-D-Fructose 6-phosphate <=> alpha-D-Glucose 6-phosphate. alpha-D-Glucose 6-phosphate <=> beta-D-Fructose 6-phosphate (R02740, EC 5.3.1.9). Catalysed by glucose-6-phosphate isomerase: pgi.
* 2-Deoxy-D-ribose 5-phosphate <=> D-Glyceraldehyde 3-phosphate. 2-Deoxy-D-ribose 5-phosphate <=> D-Glyceraldehyde 3-phosphate + Acetaldehyde (R01066, EC 4.1.2.4). Catalysed by deoxyribose-phosphate aldolase: MFUL124B02_33275.
* 2-Deoxy-D-ribose 5-phosphate <=> Deoxyribose. 2-Deoxy-D-ribose 5-phosphate + ADP <=> Deoxyribose + ATP (R02750, EC 2.7.1.15). Catalysed by ribokinase: MFUL124B02_26225.
* 3-Oxoacyl-[acyl-carrier protein] <=> (3R)-3-Hydroxyacyl-[acyl-carrier protein]. (3R)-3-Hydroxyacyl-[acyl-carrier protein] + NADP+ <=> 3-Oxoacyl-[acyl-carrier protein] + NADPH + H+ (R02767, EC 1.1.1.100). Catalysed by 3-oxoacyl-[acyl-carrier protein] reductase: MFUL124B02_01230, MFUL124B02_05250, MFUL124B02_07580, MFUL124B02_10515, MFUL124B02_11030, MFUL124B02_13495, MFUL124B02_17795, MFUL124B02_26665, MFUL124B02_28685, MFUL124B02_41300, MFUL124B02_42040.
* (3R)-3-Hydroxyacyl-[acyl-carrier protein] <=> trans-2,3-Dehydroacyl-[acyl-carrier protein]. (3R)-3-Hydroxyacyl-[acyl-carrier protein] <=> trans-2,3-Dehydroacyl-[acyl-carrier protein] + H2O (R10208, EC 4.2.1.59). Catalysed by 3-hydroxyacyl-[acyl-carrier-protein] dehydratase: MFUL124B02_13410, MFUL124B02_28465.
* UDP-N-acetylmuramoyl-L-alanine <=> UDP-N-acetylmuramoyl-L-alanyl-D-glutamate. ATP + UDP-N-acetylmuramoyl-L-alanine + D-Glutamate <=> ADP + Orthophosphate + UDP-N-acetylmuramoyl-L-alanyl-D-glutamate (R02783, EC 6.3.2.9). Catalysed by UDP-N-acetylmuramoylalanine--D-glutamate ligase: MFUL124B02_32660.
* UDP-N-acetylmuramoyl-L-alanyl-gamma-D-glutamyl-L-lysine <=> UDPMurNAc(oyl-L-Ala-D-gamma-Glu-L-Lys-D-Ala-D-Ala). ATP + UDP-N-acetylmuramoyl-L-alanyl-gamma-D-glutamyl-L-lysine + D-Alanyl-D-alanine <=> ADP + Orthophosphate + UDPMurNAc(oyl-L-Ala-D-gamma-Glu-L-Lys-D-Ala-D-Ala) (R04573, EC 6.3.2.10). Catalysed by UDP-N-acetylmuramoyl-tripeptide--D-alanyl-D-alanine ligase: MFUL124B02_32670.
* UDPMurNAc(oyl-L-Ala-D-gamma-Glu-L-Lys-D-Ala-D-Ala) <=> MurAc(oyl-L-Ala-D-gamma-Glu-L-Lys-D-Ala-D-Ala)-diphospho-undecaprenol. UDPMurNAc(oyl-L-Ala-D-gamma-Glu-L-Lys-D-Ala-D-Ala) + di-trans,poly-cis-Undecaprenyl phosphate <=> UMP + MurAc(oyl-L-Ala-D-gamma-Glu-L-Lys-D-Ala-D-Ala)-diphospho-undecaprenol (R05629, EC 2.7.8.13). Catalysed by phospho-N-acetylmuramoyl-pentapeptide-transferase: MFUL124B02_32665.
* MurAc(oyl-L-Ala-D-gamma-Glu-L-Lys-D-Ala-D-Ala)-diphospho-undecaprenol <=> Undecaprenyl-diphospho-N-acetylmuramoyl-(N-acetylglucosamine)-L-alanyl-gamma-D-glutamyl-L-lysyl-D-alanyl-D-alanine. MurAc(oyl-L-Ala-D-gamma-Glu-L-Lys-D-Ala-D-Ala)-diphospho-undecaprenol + UDP-N-acetyl-alpha-D-glucosamine <=> Undecaprenyl-diphospho-N-acetylmuramoyl-(N-acetylglucosamine)-L-alanyl-gamma-D-glutamyl-L-lysyl-D-alanyl-D-alanine + UDP (R05662, EC 2.4.1.227). Catalysed by UDP-N-acetylglucosamine--N-acetylmuramyl-(pentapeptide) pyrophosphoryl-undecaprenol N-acetylglucosamine transferase: MFUL124B02_32650.
* XTP <=> Xanthosine 5'-phosphate. XTP + H2O <=> Xanthosine 5'-phosphate + Diphosphate (R02720, EC 3.6.1.66). Catalysed by XTP/dITP diphosphohydrolase: MFUL124B02_12360.
* 5-Hydroxyindoleacetaldehyde <=> Serotonin. Serotonin + H2O + Oxygen <=> 5-Hydroxyindoleacetaldehyde + Ammonia + Hydrogen peroxide (R02908, EC 1.4.3.4). Catalysed by monoamine oxidase: MFUL124B02_32255.
* Pantetheine <=> Pantetheine 4'-phosphate. ATP + Pantetheine <=> ADP + Pantetheine 4'-phosphate (R02971, EC 2.7.1.33). Catalysed by type I pantothenate kinase: MFUL124B02_14765; type III pantothenate kinase: MFUL124B02_20435.
* Leukotriene B4 <=> Leukotriene A4. Leukotriene A4 + H2O <=> Leukotriene B4 (R03057, EC 3.3.2.6). Catalysed by leukotriene-A4 hydrolase: MFUL124B02_30700.
* Leukotriene A4 <=> 5(S)-HPETE. 5(S)-HPETE <=> Leukotriene A4 + H2O (R03058, EC 1.13.11.34). Catalysed by arachidonate 5-lipoxygenase: MFUL124B02_14090.
* 5(S)-HPETE <=> Arachidonate. Arachidonate + Oxygen <=> 5(S)-HPETE (R01595, EC 1.13.11.34). Catalysed by arachidonate 5-lipoxygenase: MFUL124B02_14090.
* UDP-N-acetylmuramoyl-L-alanine <=> UDP-N-acetylmuramate. ATP + UDP-N-acetylmuramate + L-Alanine <=> ADP + Orthophosphate + UDP-N-acetylmuramoyl-L-alanine (R03193, EC 6.3.2.8). Catalysed by UDP-N-acetylmuramate--alanine ligase: murC (MFUL124B02_32645).
* O-Acetyl-L-homoserine <=> L-Cystathionine. O-Acetyl-L-homoserine + L-Cysteine <=> L-Cystathionine + Acetate (R03217, EC 2.5.1.48). Catalysed by cystathionine gamma-synthase: MFUL124B02_05695, MFUL124B02_12125.
* 4-Trimethylammoniobutanal <=> 4-Trimethylammoniobutanoate. 4-Trimethylammoniobutanal + NAD+ + H2O <=> 4-Trimethylammoniobutanoate + NADH + H+ (R03283, EC 1.2.1.3). Catalysed by aldehyde dehydrogenase (NAD+): MFUL124B02_02335, MFUL124B02_03570, MFUL124B02_03575, MFUL124B02_27380, MFUL124B02_32810.
* Vitamin K1 epoxide <=> Phylloquinol. Gla protein + Vitamin K1 epoxide + H2O <=> Gla protein precursor + Phylloquinol + CO2 + Oxygen (R05144, EC 4.1.1.90). Catalysed by vitamin K-dependent gamma-carboxylase: MFUL124B02_30040.
* 2',3'-Cyclic AMP <=> 3'-AMP. 2',3'-Cyclic AMP + H2O <=> 3'-AMP (R03537, EC 3.1.4.16). Catalysed by 2',3'-cyclic-nucleotide 2'-phosphodiesterase / 3'-nucleotidase: MFUL124B02_13460; 2',3'-cyclic-nucleotide 2'-phosphodiesterase: MFUL124B02_18610.
* 3'-AMP <=> Adenosine. 3'-AMP + H2O <=> Adenosine + Orthophosphate (R01562, EC 3.1.3.6). Catalysed by 2',3'-cyclic-nucleotide 2'-phosphodiesterase / 3'-nucleotidase: MFUL124B02_13460; 5'/3'-nucleotidase: MFUL124B02_27060.
* 2',3'-Cyclic UMP <=> 3'-UMP. 2',3'-Cyclic UMP + H2O <=> 3'-UMP (R03538, EC 3.1.4.16). Catalysed by 2',3'-cyclic-nucleotide 2'-phosphodiesterase / 3'-nucleotidase: MFUL124B02_13460; 2',3'-cyclic-nucleotide 2'-phosphodiesterase: MFUL124B02_18610.
* 3'-UMP <=> Uridine. 3'-UMP + H2O <=> Uridine + Orthophosphate (R01877, EC 3.1.3.6). Catalysed by 2',3'-cyclic-nucleotide 2'-phosphodiesterase / 3'-nucleotidase: MFUL124B02_13460; 5'/3'-nucleotidase: MFUL124B02_27060.
* Carbamate <=> Carbamoyl phosphate. ATP + Carbamate <=> ADP + Carbamoyl phosphate (R01395, EC 6.3.5.5). Catalysed by carbamoyl-phosphate synthase large subunit: carB; carbamoyl-phosphate synthase small subunit: MFUL124B02_23850.
* D-Allose 6-phosphate <=> D-Allulose 6-phosphate (R09030, EC 5.3.1.6). Catalysed by ribose 5-phosphate isomerase B: MFUL124B02_28670.
* L-Selenocysteine <=> L-Alanine + Hydrogen selenide. L-Selenocysteine + Reduced acceptor <=> Hydrogen selenide + L-Alanine + Acceptor (R03599, EC 4.4.1.16). Catalysed by cysteine desulfurase / selenocysteine lyase: MFUL124B02_06760.
* Hydrogen selenide <=> Selenophosphoric acid. ATP + Hydrogen selenide + H2O <=> AMP + Selenophosphoric acid + Orthophosphate (R03595, EC 2.7.9.3). Catalysed by selenide, water dikinase: MFUL124B02_12345.
* Selenophosphoric acid <=> L-Selenocysteinyl-tRNA(Sec). L-Seryl-tRNA(Sec) + Selenophosphoric acid <=> L-Selenocysteinyl-tRNA(Sec) + Orthophosphate (R08219, EC 2.9.1.1). Catalysed by L-seryl-tRNA(Ser) seleniumtransferase: MFUL124B02_24900.
* Glutaminyl-tRNA <=> L-Glutamine. ATP + L-Glutamine + tRNA(Gln) <=> AMP + Diphosphate + Glutaminyl-tRNA (R03652, EC 6.1.1.18). Catalysed by glutaminyl-tRNA synthetase: MFUL124B02_15020.
* Aminoacetone <=> Methylglyoxal. Aminoacetone + H2O + Oxygen <=> Methylglyoxal + Ammonia + Hydrogen peroxide (R02529, EC 1.4.3.4). Catalysed by monoamine oxidase: MFUL124B02_32255.
* Phylloquinone <=> Phylloquinol. Phylloquinone + NADH + H+ <=> Phylloquinol + NAD+ (R03816, EC 1.6.5.2). Catalysed by NAD(P)H dehydrogenase (quinone): MFUL124B02_10545, MFUL124B02_22890; NAD(P)H dehydrogenase (quinone): MFUL124B02_10440, MFUL124B02_16565, MFUL124B02_26300.
* Glutaminyl-tRNA <=> L-Glutamyl-tRNA(Gln). Glutaminyl-tRNA + L-Glutamate + Orthophosphate + ADP <=> L-Glutamyl-tRNA(Gln) + L-Glutamine + ATP + H2O (R03905, EC 6.3.5.7). Catalysed by aspartyl-tRNA(Asn)/glutamyl-tRNA(Gln) amidotransferase subunit A: MFUL124B02_08190; aspartyl-tRNA(Asn)/glutamyl-tRNA(Gln) amidotransferase subunit B: gatB (MFUL124B02_08195); aspartyl-tRNA(Asn)/glutamyl-tRNA(Gln) amidotransferase subunit C: MFUL124B02_08185.
* 2',3'-Cyclic CMP <=> 3'-CMP. 2',3'-Cyclic CMP + H2O <=> 3'-CMP (R03929, EC 3.1.4.16). Catalysed by 2',3'-cyclic-nucleotide 2'-phosphodiesterase / 3'-nucleotidase: MFUL124B02_13460; 2',3'-cyclic-nucleotide 2'-phosphodiesterase: MFUL124B02_18610.
* 3'-CMP <=> Cytidine. 3'-CMP + H2O <=> Cytidine + Orthophosphate (R02370, EC 3.1.3.6). Catalysed by 2',3'-cyclic-nucleotide 2'-phosphodiesterase / 3'-nucleotidase: MFUL124B02_13460; 5'/3'-nucleotidase: MFUL124B02_27060.
* 2-Hydroxyglutarate <=> 2-Hydroxyglutaryl-CoA. Acetyl-CoA + 2-Hydroxyglutarate <=> Acetate + 2-Hydroxyglutaryl-CoA (R04000, EC 2.8.3.12). Catalysed by glutaconate CoA-transferase, subunit A: MFUL124B02_26240; glutaconate CoA-transferase, subunit B: MFUL124B02_26245.
* 3-Hydroxyisovaleryl-CoA <=> 3-Methylcrotonyl-CoA. 3-Hydroxyisovaleryl-CoA <=> 3-Methylcrotonyl-CoA + H2O (R04137, EC 4.2.1.17). Catalysed by enoyl-CoA hydratase: MFUL124B02_02320; 3-hydroxyacyl-CoA dehydrogenase / enoyl-CoA hydratase / 3-hydroxybutyryl-CoA epimerase: MFUL124B02_27375, fadJ.
* (2S,3S)-3-Hydroxy-2-methylbutanoyl-CoA <=> 2-Methylacetoacetyl-CoA. (2S,3S)-3-Hydroxy-2-methylbutanoyl-CoA + NAD+ <=> 2-Methylacetoacetyl-CoA + NADH + H+ (R04203, EC 1.1.1.35). Catalysed by 3-hydroxyacyl-CoA dehydrogenase / enoyl-CoA hydratase / 3-hydroxybutyryl-CoA epimerase: MFUL124B02_27375, fadJ.
* (2S,3S)-3-Hydroxy-2-methylbutanoyl-CoA <=> 2-Methylbut-2-enoyl-CoA. (2S,3S)-3-Hydroxy-2-methylbutanoyl-CoA <=> 2-Methylbut-2-enoyl-CoA + H2O (R04204, EC 4.2.1.17). Catalysed by enoyl-CoA hydratase: MFUL124B02_02320; 3-hydroxyacyl-CoA dehydrogenase / enoyl-CoA hydratase / 3-hydroxybutyryl-CoA epimerase: MFUL124B02_27375, fadJ.
* 2-Methylbut-2-enoyl-CoA <=> (S)-2-Methylbutanoyl-CoA. (S)-2-Methylbutanoyl-CoA + Acceptor <=> 2-Methylbut-2-enoyl-CoA + Reduced acceptor (R03172, EC 1.3.8.1, 1.3.8.7). Catalysed by butyryl-CoA dehydrogenase: MFUL124B02_22260, MFUL124B02_22265; acyl-CoA dehydrogenase: MFUL124B02_15155, MFUL124B02_19000, MFUL124B02_34280, MFUL124B02_34465.
* 4-Hydroxyphenylethanol <=> 4-Hydroxyphenylacetaldehyde. 4-Hydroxyphenylethanol + NAD+ <=> 4-Hydroxyphenylacetaldehyde + NADH + H+ (R04304, EC 1.1.1.90). Catalysed by aryl-alcohol dehydrogenase: MFUL124B02_13810, MFUL124B02_26295.
* O-1-Alk-1-enyl-2-acyl-sn-glycero-3-phosphoethanolamine <=> 2-Acyl-1-(1-alkenyl)-sn-glycero-3-phosphate. O-1-Alk-1-enyl-2-acyl-sn-glycero-3-phosphoethanolamine + H2O <=> 2-Acyl-1-(1-alkenyl)-sn-glycero-3-phosphate + Ethanolamine (R07385, EC 3.1.4.4). Catalysed by phospholipase D1/2: MFUL124B02_39030.
* 3-(3-Hydroxyphenyl)propanoic acid <=> 3-(2,3-Dihydroxyphenyl)propanoate. 3-(3-Hydroxyphenyl)propanoic acid + Oxygen + NADH + H+ <=> 3-(2,3-Dihydroxyphenyl)propanoate + H2O + NAD+ (R06786, EC 1.14.13.127). Catalysed by 3-(3-hydroxy-phenyl)propionate hydroxylase: MFUL124B02_23735, MFUL124B02_42305.
* Phenylpropanoate <=> cis-3-(Carboxy-ethyl)-3,5-cyclo-hexadiene-1,2-diol. Phenylpropanoate + Oxygen + NADH + H+ <=> cis-3-(Carboxy-ethyl)-3,5-cyclo-hexadiene-1,2-diol + NAD+ (R06782, EC 1.14.12.19). Catalysed by 3-phenylpropionate/trans-cinnamate dioxygenase ferredoxin component: MFUL124B02_17385.
* 5-Hydroxyindoleacetaldehyde <=> 5-Hydroxyindoleacetate. 5-Hydroxyindoleacetaldehyde + NAD+ + H2O <=> 5-Hydroxyindoleacetate + H+ + NADH (R04903, EC 1.2.1.3). Catalysed by aldehyde dehydrogenase (NAD+): MFUL124B02_02335, MFUL124B02_03570, MFUL124B02_03575, MFUL124B02_27380, MFUL124B02_32810.
* 5-Hydroxykynurenamine <=> 4,6-Dihydroxyquinoline. 5-Hydroxykynurenamine + H2O + Oxygen <=> 4,6-Dihydroxyquinoline + Ammonia + Hydrogen peroxide + H2O (R04908, EC 1.4.3.4). Catalysed by monoamine oxidase: MFUL124B02_32255.
* 5-Hydroxykynurenamine <=> 5-Hydroxykynurenine. 5-Hydroxykynurenamine + CO2 <=> 5-Hydroxykynurenine (R04909, EC 4.1.1.28). Catalysed by aromatic-L-amino-acid/L-tryptophan decarboxylase: MFUL124B02_37290.
* Se-Methyl-L-selenocysteine <=> Methaneselenol. Se-Methyl-L-selenocysteine + H2O <=> Pyruvate + Ammonia + Methaneselenol (R09366, EC 4.4.1.1). Catalysed by cystathionine gamma-lyase: MFUL124B02_12505.
* L-Selenocysteine <=> L-Selenocystathionine. O-Phosphorylhomoserine + L-Selenocysteine <=> L-Selenocystathionine + Orthophosphate (R04944, EC 2.5.1.48). Catalysed by cystathionine gamma-synthase: MFUL124B02_05695, MFUL124B02_12125.
* L-Selenocystathionine <=> Selenohomocysteine. L-Selenocystathionine + H2O <=> Selenohomocysteine + Ammonia + Pyruvate (R04941, EC 4.4.1.13). Catalysed by cysteine-S-conjugate beta-lyase: MFUL124B02_05690.
* Selenohomocysteine <=> L-Selenomethionine. Selenohomocysteine + 5-Methyltetrahydropteroyltri-L-glutamate <=> L-Selenomethionine + Tetrahydropteroyltri-L-glutamate (R09365, EC 2.1.1.13). Catalysed by 5-methyltetrahydrofolate--homocysteine methyltransferase: MFUL124B02_12200.
* L-Selenomethionine <=> Methaneselenol. L-Selenomethionine + H2O <=> Methaneselenol + Ammonia + 2-Oxobutanoate (R04770, EC 4.4.1.1). Catalysed by cystathionine gamma-lyase: MFUL124B02_12505.
* L-Selenomethionine <=> Selenomethionyl-tRNA(Met). ATP + L-Selenomethionine + tRNA(Met) <=> AMP + Diphosphate + Selenomethionyl-tRNA(Met) (R04773, EC 6.1.1.10). Catalysed by methionyl-tRNA synthetase: MFUL124B02_17550.
* L-Selenocysteine <=> L-Selenocystathionine. O-Succinyl-L-homoserine + L-Selenocysteine <=> L-Selenocystathionine + Succinate (R04946, EC 2.5.1.48). Catalysed by cystathionine gamma-synthase: MFUL124B02_05695, MFUL124B02_12125.
* 2',3'-Cyclic GMP <=> Guanosine 3'-phosphate. 2',3'-Cyclic GMP + H2O <=> Guanosine 3'-phosphate (R05135, EC 3.1.4.16). Catalysed by 2',3'-cyclic-nucleotide 2'-phosphodiesterase / 3'-nucleotidase: MFUL124B02_13460; 2',3'-cyclic-nucleotide 2'-phosphodiesterase: MFUL124B02_18610.
* Guanosine 3'-phosphate <=> Guanosine. Guanosine 3'-phosphate + H2O <=> Guanosine + Orthophosphate (R02148, EC 3.1.3.6). Catalysed by 2',3'-cyclic-nucleotide 2'-phosphodiesterase / 3'-nucleotidase: MFUL124B02_13460; 5'/3'-nucleotidase: MFUL124B02_27060.
* trans-3-Chloroacrylic acid <=> trans-3-Chloroallyl aldehyde. trans-3-Chloroallyl aldehyde + H2O <=> trans-3-Chloroacrylic acid + 2 H+ (R05237, EC 1.2.1.3). Catalysed by aldehyde dehydrogenase (NAD+): MFUL124B02_02335, MFUL124B02_03570, MFUL124B02_03575, MFUL124B02_27380, MFUL124B02_32810.
* trans-3-Chloroallyl aldehyde <=> trans-3-Chloro-2-propene-1-ol. trans-3-Chloro-2-propene-1-ol + NAD+ <=> trans-3-Chloroallyl aldehyde + NADH + H+ (R05233, EC 1.1.1.1). Catalysed by S-(hydroxymethyl)glutathione dehydrogenase / alcohol dehydrogenase: MFUL124B02_02340, MFUL124B02_20130; alcohol dehydrogenase, propanol-preferring: MFUL124B02_02730, MFUL124B02_21365.
* trans-3-Chloro-2-propene-1-ol <=> trans-1,3-Dichloropropene. trans-1,3-Dichloropropene + H2O <=> trans-3-Chloro-2-propene-1-ol + Hydrochloric acid (R05367, EC 3.8.1.5). Catalysed by haloalkane dehalogenase: MFUL124B02_16945, MFUL124B02_37325, MFUL124B02_39825.
* cis-3-Chloroacrylic acid <=> cis-3-Chloroallyl aldehyde. cis-3-Chloroallyl aldehyde + H2O <=> cis-3-Chloroacrylic acid + 2 H+ (R05238, EC 1.2.1.3). Catalysed by aldehyde dehydrogenase (NAD+): MFUL124B02_02335, MFUL124B02_03570, MFUL124B02_03575, MFUL124B02_27380, MFUL124B02_32810.
* cis-3-Chloroallyl aldehyde <=> cis-3-Chloro-2-propene-1-ol. cis-3-Chloro-2-propene-1-ol + NAD+ <=> cis-3-Chloroallyl aldehyde + NADH + H+ (R05234, EC 1.1.1.1). Catalysed by S-(hydroxymethyl)glutathione dehydrogenase / alcohol dehydrogenase: MFUL124B02_02340, MFUL124B02_20130; alcohol dehydrogenase, propanol-preferring: MFUL124B02_02730, MFUL124B02_21365.
* cis-3-Chloro-2-propene-1-ol <=> cis-1,3-Dichloropropene. cis-1,3-Dichloropropene + H2O <=> cis-3-Chloro-2-propene-1-ol + Hydrochloric acid (R05368, EC 3.8.1.5). Catalysed by haloalkane dehalogenase: MFUL124B02_16945, MFUL124B02_37325, MFUL124B02_39825.
* Chloroacetic acid <=> Chloroacetaldehyde. Chloroacetaldehyde + NAD+ + H2O <=> Chloroacetic acid + NADH + H+ (R05286, EC 1.2.1.3). Catalysed by aldehyde dehydrogenase (NAD+): MFUL124B02_02335, MFUL124B02_03570, MFUL124B02_03575, MFUL124B02_27380, MFUL124B02_32810.
* 2-Chloroethanol <=> 1,2-Dichloroethane. 1,2-Dichloroethane + H2O <=> 2-Chloroethanol + Hydrochloric acid (R05284, EC 3.8.1.5). Catalysed by haloalkane dehalogenase: MFUL124B02_16945, MFUL124B02_37325, MFUL124B02_39825.
* Adipyl-CoA <=> 5-Carboxy-2-pentenoyl-CoA. Adipyl-CoA + FAD <=> 5-Carboxy-2-pentenoyl-CoA + FADH2 (R06943, EC 1.3.99.-). Catalysed by acyl-CoA dehydrogenase: MFUL124B02_02310.
* cis-2-Chloro-4-carboxymethylenebut-2-en-1,4-olide <=> 2-Chloromaleylacetate. cis-2-Chloro-4-carboxymethylenebut-2-en-1,4-olide + H2O <=> 2-Chloromaleylacetate (R05511, EC 3.1.1.45). Catalysed by carboxymethylenebutenolidase: MFUL124B02_18090, MFUL124B02_39695, MFUL124B02_41045.
* L-Allothreonine <=> Glycine. L-Allothreonine <=> Glycine + Acetaldehyde (R06171, EC 4.1.2.48). Catalysed by threonine aldolase: MFUL124B02_08035.
* 4-Fluoromuconolactone <=> 2-Maleylacetate. 4-Fluoromuconolactone + H2O <=> 2-Maleylacetate + Hydrofluoric acid (R08121, EC 3.1.1.45). Catalysed by carboxymethylenebutenolidase: MFUL124B02_18090, MFUL124B02_39695, MFUL124B02_41045.
* 2,3-Epoxymenaquinone <=> Menaquinol. 2,3-Epoxymenaquinone + Gla protein + H2O <=> Menaquinol + Gla protein precursor + CO2 + Oxygen (R09991, EC 4.1.1.90). Catalysed by vitamin K-dependent gamma-carboxylase: MFUL124B02_30040.
* Linamarin <=> Acetone cyanohydrin. Linamarin + H2O <=> Acetone cyanohydrin + beta-D-Glucose (R10040, EC 3.2.1.21). Catalysed by beta-glucosidase: MFUL124B02_40770; beta-glucosidase: MFUL124B02_36535, MFUL124B02_37930.
* L-Allothreonine <=> L-2-Amino-3-oxobutanoic acid. L-Allothreonine + NADP+ <=> L-2-Amino-3-oxobutanoic acid + NADPH + H+ (R10851, EC 1.1.1.381). Catalysed by 3-hydroxy acid dehydrogenase / malonic semialdehyde reductase: MFUL124B02_39625.
* (S)-2-Aminobutanoate <=> 2-Oxobutanoate. (S)-2-Aminobutanoate + 2-Oxoglutarate <=> 2-Oxobutanoate + L-Glutamate (R10991, EC 2.6.1.42). Catalysed by branched-chain amino acid aminotransferase: MFUL124B02_18665.
* (S)-2-Aminobutanoate <=> gamma-L-Glutamyl-L-2-aminobutyrate. ATP + L-Glutamate + (S)-2-Aminobutanoate <=> ADP + Orthophosphate + gamma-L-Glutamyl-L-2-aminobutyrate (R10993, EC 6.3.2.2). Catalysed by glutamate---cysteine ligase: MFUL124B02_33730.
* gamma-L-Glutamyl-L-2-aminobutyrate <=> Ophthalmate. ATP + gamma-L-Glutamyl-L-2-aminobutyrate + Glycine <=> ADP + Orthophosphate + Ophthalmate (R10994, EC 6.3.2.3). Catalysed by glutathione synthase: MFUL124B02_00090.
* H. pylori KDO2-lipid IVA <=> Stearoyl-KDO2-lipid IVA. Octadecanoyl-[acyl-carrier protein] + H. pylori KDO2-lipid IVA <=> Stearoyl-KDO2-lipid IVA + Acyl-carrier protein (R12193, EC 2.3.1.-). Catalysed by Kdo2-lipid IVA lauroyltransferase/acyltransferase: MFUL124B02_06200, MFUL124B02_41280.
* Acyl-[acyl-carrier protein] <=> Acyl phosphate. Acyl-[acyl-carrier protein] + Orthophosphate <=> Acyl phosphate + Acyl-carrier protein (R12240, EC 2.3.1.274). Catalysed by phosphate acyltransferase: MFUL124B02_16005, MFUL124B02_28695.
* Daidzin <=> Daidzein. Daidzin + H2O <=> Daidzein + beta-D-Glucose (R13051, EC 3.2.1.21). Catalysed by beta-glucosidase: MFUL124B02_40770; beta-glucosidase: MFUL124B02_36535, MFUL124B02_37930.
* Acyl-[acyl-carrier protein] + Malonyl-[acyl-carrier protein] <=> 3-Oxoacyl-[acyl-carrier protein] + CO2 + Acyl-carrier protein (R02768, EC 2.3.1.179, 2.3.1.41). Catalysed by 3-oxoacyl-[acyl-carrier-protein] synthase I: MFUL124B02_17805, MFUL124B02_26430; 3-oxoacyl-[acyl-carrier-protein] synthase II: MFUL124B02_13405, MFUL124B02_17790, MFUL124B02_24095, MFUL124B02_28675, MFUL124B02_29725, MFUL124B02_34120.
* 1,3,4,6-Tetrachloro-1,4-cyclohexadiene + H2O <=> 2,4,5-Trichloro-2,5-cyclohexadiene-1-ol + Hydrochloric acid (R05369, EC 3.8.1.5). Catalysed by haloalkane dehalogenase: MFUL124B02_16945, MFUL124B02_37325, MFUL124B02_39825.
* 2,4,5-Trichloro-2,5-cyclohexadiene-1-ol + H2O <=> 2,5-Dichloro-2,5-cyclohexadiene-1,4-diol + Hydrochloric acid (R05370, EC 3.8.1.5). Catalysed by haloalkane dehalogenase: MFUL124B02_16945, MFUL124B02_37325, MFUL124B02_39825.

[Other genes on the map]
* MFUL124B02_32330: cytochrome oxidase subunit III [K00406]
* MFUL124B02_32335: cytochrome oxidase [K00407]
* MFUL124B02_01855: fatty acid desaturase [K00507; EC 1.14.19.1]
* MFUL124B02_21360: hypothetical protein [K00507; EC 1.14.19.1]
* MFUL124B02_21385: hypothetical protein [K00507; EC 1.14.19.1]
* MFUL124B02_36550: stearoyl-CoA desaturase [K00507; EC 1.14.19.1]
* MFUL124B02_02415: ATP synthase subunit A [K02108]
* MFUL124B02_02425: ATP synthase subunit B [K02109]
* MFUL124B02_08420: hypothetical protein [K02109]
* MFUL124B02_02420: ATP synthase F0 subunit C [K02110]
* MFUL124B02_40560: F0F1 ATP synthase subunit alpha [K02111; EC 7.1.2.2, 7.2.2.1]
* MFUL124B02_39940: F0F1 ATP synthase subunit beta [K02112; EC 7.1.2.2, 7.2.2.1]
* MFUL124B02_40550: F0F1 ATP synthase subunit delta [K02113]
* MFUL124B02_39930: F0F1 ATP synthase subunit epsilon [K02114]
* MFUL124B02_39950: F0F1 ATP synthase subunit gamma [K02115]
* MFUL124B02_35190: cytochrome C oxidase subunit I [K02274; EC 7.1.1.9]
* MFUL124B02_42740: cytochrome C oxidase [K02274; EC 7.1.1.9]
* MFUL124B02_35185: cytochrome C oxidase subunit II [K02275; EC 7.1.1.9]
* MFUL124B02_42745: hypothetical protein [K02275; EC 7.1.1.9]
* MFUL124B02_35195: cytochrome C oxidase subunit III [K02276; EC 7.1.1.9]
* MFUL124B02_42735: hypothetical protein [K02276; EC 7.1.1.9]
* MFUL124B02_35200: cytochrome C oxidase [K02277; EC 7.1.1.9]
* MFUL124B02_36940: glucosamine-6-phosphate isomerase [K02564; EC 3.5.99.6]
* MFUL124B02_18345: polymerase [K02847; EC 2.4.99.26]
* MFUL124B02_28375: heptosyltransferase [K02849; EC 2.4.99.25]
* MFUL124B02_32680: penicillin-binding protein [K03587; EC 3.4.16.4]
* MFUL124B02_39365: peptidoglycan transglycosylase [K03814; EC 2.4.99.28]
* MFUL124B02_08085: FAD-dependent pyridine nucleotide-disulfide oxidoreductase [K03885; EC 1.6.5.9]
* MFUL124B02_25650: penicillin-binding protein [K05364]
* MFUL124B02_30985: penicillin-binding protein 1A [K05366; EC 2.4.99.28, 3.4.16.4]
* MFUL124B02_34395: penicillin-binding protein 1A [K05366; EC 2.4.99.28, 3.4.16.4]
* MFUL124B02_15405: penicillin-binding protein 1C [K05367; EC 2.4.99.28]
* MFUL124B02_16635: penicillin-binding protein 2 [K05515; EC 3.4.16.4]
* MFUL124B02_06265: D-alanyl-D-alanine carboxypeptidase [K07259; EC 3.4.16.4, 3.4.21.-]
* MFUL124B02_19510: D-alanyl-D-alanine carboxypeptidase [K07259; EC 3.4.16.4, 3.4.21.-]
* MFUL124B02_24415: D-alanyl-D-alanine carboxypeptidase [K07260; EC 3.4.17.14]
* MFUL124B02_02135: hypothetical protein [K08738]
* MFUL124B02_32340: bifunctional cbb3-type cytochrome C oxidase subunit I/II [K15862; EC 7.1.1.9]
* MFUL124B02_02860: hypothetical protein [K16937; EC 1.8.5.2]
* MFUL124B02_00315: glucose dehydrogenase [K22969; EC 1.1.1.47]

[Modules complete in this genome]
* Serine biosynthesis, glycerate-3P => serine (M00020)
* Cysteine biosynthesis, serine => cysteine (M00021)
* Tryptophan biosynthesis, chorismate => tryptophan (M00023)
* C10-C20 isoprenoid biosynthesis, bacteria (M00364)
* C10-C20 isoprenoid biosynthesis, archaea (M00365)
* Histidine biosynthesis, PRPP => histidine (M00026)
* Methionine degradation (M00035)
* De novo purine biosynthesis, PRPP + glutamine => IMP (M00048)
* Adenine ribonucleotide biosynthesis, IMP => ADP,ATP (M00049)
* Guanine ribonucleotide biosynthesis, IMP => GDP,GTP (M00050)
* Pyrimidine ribonucleotide biosynthesis, UMP => UDP/UTP,CDP/CTP (M00052)
* Cytochrome c oxidase, cbb3-type (M00156)
* Deoxyribonucleotide biosynthesis, ADP/GDP/CDP/UDP => dATP/dGTP/dCTP/dUTP (M00053)
* beta-Oxidation, acyl-CoA synthesis (M00086)
* CMP-KDO biosynthesis, ribulose-5P => CMP-KDO (M00063)
* C1-unit interconversion, prokaryotes (M00140)
* Cysteine biosynthesis, homocysteine + serine => cysteine (M00338)
* Tryptophan metabolism, tryptophan => kynurenine => 2-aminomuconate (M00038)
* NADH:quinone oxidoreductase, prokaryotes (M00144)
* Citrate cycle, first carbon oxidation, oxaloacetate => 2-oxoglutarate (M00010)
* Citrate cycle, second carbon oxidation, 2-oxoglutarate => oxaloacetate (M00011)
* Glyoxylate cycle (M00012)
* Glycolysis, core module involving three-carbon compounds (M00002)
* Pentose phosphate pathway (Pentose phosphate cycle) (M00004)
* PRPP biosynthesis, ribose-5P => PRPP (M00005)
* Pentose phosphate pathway, oxidative phase, glucose-6P => ribulose-5P (M00006)
* Glycolysis (Embden-Meyerhof pathway), glucose => pyruvate (M00001)
* NAD biosynthesis, aspartate => quinolinate => NAD (M00115)
* Glutathione biosynthesis, glutamate => glutathione (M00118)
* Pentose phosphate pathway, non-oxidative phase, fructose-6P => ribose-5P (M00007)
* Citrate cycle (TCA cycle, Krebs cycle) (M00009)
* Lysine biosynthesis, succinyl-DAP pathway, aspartate => lysine (M00016)
* Methionine biosynthesis, aspartate => homoserine => methionine (M00017)
* Threonine biosynthesis, aspartate => homoserine => threonine (M00018)
* Coenzyme A biosynthesis, pantothenate => CoA (M00120)
* Heme biosynthesis, plants and bacteria, glutamate => heme (M00121)
* Biotin biosynthesis, pimeloyl-ACP/CoA => biotin (M00123)
* C5 isoprenoid biosynthesis, mevalonate pathway (M00095)
* Lycopene biosynthesis, geranylgeranyl-PP => lycopene (M00097)
* Assimilatory sulfate reduction, sulfate => H2S (M00176)
* Cytochrome c oxidase, prokaryotes (M00155)
* UDP-Glc biosynthesis, Glc => UDP-Glc (M00549)
* Glycine cleavage system (M00621)
* Trehalose biosynthesis, D-glucose-1P => trehalose (M00565)
* F-type ATPase, prokaryotes and chloroplasts (M00157)
* Fatty acid biosynthesis, initiation (M00082)
* CAM (Crassulacean acid metabolism), dark (M00168)
* Pyruvate oxidation, pyruvate => acetyl-CoA (M00307)
* beta-Oxidation (M00087)
* Phosphatidylethanolamine (PE) biosynthesis, PA => PS => PE (M00093)
* dTDP-L-Rha biosynthesis, Glc-1P => dTDP-L-Rha (M00793)
* Glycogen biosynthesis, glucose-1P => glycogen/starch (M00854)
* Lipoic acid biosynthesis, plants and bacteria, octanoyl-ACP => dihydrolipoyl-E2/H (M00881)
* Molybdenum cofactor biosynthesis, GTP => molybdenum cofactor (M00880)
* Pyrimidine deoxyribonucleotide biosynthesis, UDP => dTTP (M00938)
* Hydroxyproline degradation, trans-4-hydroxy-L-proline => 2-oxoglutarate (M00948)
* Proline degradation, proline => glutamate (M00970)
* UDP-GlcNAc biosynthesis, prokaryotes, Fru-6P => UDP-GlcNAc (M00909)
* NAD biosynthesis, tryptophan => quinolinate => NAD (M00912)
* UDP-MurNAc biosynthesis, Fru-6P => UDP-MurNAc (M00995)
* PreQ1 biosynthesis, GTP => 7-Aminomethyl-7-deazaguanine (M00988)
* UDP-GlcA/GalA biosynthesis, UDP-Glc => UDP-GlcA => UDP-GalA (M00999)
* GDP-D-Rha4N biosynthesis, Fru-6P => GDP-D-Rha4N (M01006)
* GDP-Man biosynthesis, Fru-6P => GDP-Man (M01000)
* GDP-D-Rha biosynthesis, GDP-Man => GDP-D-Rha (M01018)
